folate transformations I in an organism or community that the file does not name
Subsystem of Gallimonas_sp944367465_corn_gapFilled_adapted (ParkinsonLab/Chicken_microbiome), a genome-scale metabolic model of an organism or community that the file does not name. It holds 3 reactions and 2 genes.

- ATP + Formate + Tetrahydrofolate → ADP + Phosphate + 10-Formyltetrahydrofolate in the cytosol. Formate:tetrahydrofolate ligase (ADP-forming) (EC 6.3.4.3), encoded by k141_954_3_1238.
- H2O + Glycine + 5-10-Methylenetetrahydrofolate ⇌ L-Serine + Tetrahydrofolate in the cytosol. 5,10-Methylenetetrahydrofolate:glycine hydroxymethyltransferase (EC 2.1.2.1), encoded by k141_615_3345_2110.
- L-Serine + H4MPT → H2O + Glycine + 5,10-Methylenetetrahydromethanopterin in the cytosol. 5,10-methylenetetrahydromethanopterin:glycine hydroxymethyltransferase (EC 2.1.2.1), encoded by k141_615_3345_2110. Closed in the default model.